Cardiolipin Biosynthesis CL(10:0/i-17:0/i-21:0/i-22:0) (SMP0182051, PW183743)

Organism: Homo sapiens
Category: Metabolite Pathway / Metabolic

Description:
Cardiolipin (CL) is an important component of the inner mitochondrial membrane where it constitutes about 20% of the total lipid composition. It is essential for the optimal function of numerous enzymes that are involved in mitochondrial energy metabolism (Wikipedia). Cardiolipin biosynthesis occurs mainly in the mitochondria, but there also exists an alternative synthesis route for CDP-diacylglycerol that takes place in the endoplasmic reticulum. This second route may supplement this pathway. All membrane-localized enzymes are coloured dark green in the image. First, dihydroxyacetone phosphate (or glycerone phosphate) from glycolysis is used by the cytosolic enzyme glycerol-3-phosphate dehydrogenase [NAD(+)] to synthesize sn-glycerol 3-phosphate. Second, the mitochondrial outer membrane enzyme glycerol-3-phosphate acyltransferase esterifies an acyl-group to the sn-1 position of sn-glycerol 3-phosphate to form 1-acyl-sn-glycerol 3-phosphate (lysophosphatidic acid or LPA). Third, the enzyme 1-acyl-sn-glycerol-3-phosphate acyltransferase converts LPA into phosphatidic acid (PA or 1,2-diacyl-sn-glycerol 3-phosphate) by esterifying an acyl-group to the sn-2 position of the glycerol backbone. PA is then transferred to the inner mitochondrial membrane to continue cardiolipin synthesis. Fourth, magnesium-dependent phosphatidate cytidylyltransferase catalyzes the conversion of PA into CDP-diacylglycerol. Fifth, CDP-diacylglycerol--glycerol-3-phosphate 3-phosphatidyltransferase synthesizes phosphatidylglycerophosphate (PGP). Sixth, phosphatidylglycerophosphatase and protein-tyrosine phosphatase dephosphorylates PGP to form phosphatidylglycerol (PG). Last, cardiolipin synthase catalyzes the synthesis of cardiolipin by transferring a phosphatidyl group from a second CDP-diacylglycerol to PG. It requires a divalent metal cation cofactor.

Reactions among these elements:
1. Dihydroxyacetone phosphate + NADH => Glycerol 3-phosphate + NAD; enzyme: Glycerol-3-phosphate dehydrogenase [NAD(+)], cytoplasmic (GPD1)
2. Decanoyl-CoA + Glycerol 3-phosphate => Coenzyme A + LysoPA(10:0/0:0); enzyme: Glycerol-3-phosphate acyltransferase (GPAM), glycerol-3-phosphate acyltransferase
3. LysoPA(10:0/0:0) + Isoheptadecanoyl-CoA => Coenzyme A + PA(10:0/i-17:0); enzyme: 1-Acyl-sn-glycerol-3-phosphate acyltransferase epsilon

Proteins:
Glycerol-3-phosphate dehydrogenase [NAD(+)], cytoplasmic (GPD1, P21695); 1-Acyl-sn-glycerol-3-phosphate acyltransferase epsilon (AGPAT5, Q9NUQ2); Phosphatidate cytidylyltransferase 2 (CDS2, O95674); CDP-diacylglycerol--glycerol-3-phosphate 3-phosphatidyltransferase, mitochondrial (PGS1, Q32NB8); Phosphatidylglycerophosphatase and protein-tyrosine phosphatase 1 (PTPMT1, Q8WUK0); Cardiolipin synthase (CRLS1, Q9UJA2); Glycerol-3-phosphate acyltransferase

Genes in the diagram:
GPAM

Metabolites:
CDP-DG(i-21:0/i-22:0); Coenzyme A; Cytidine monophosphate; Cytidine triphosphate; Decanoyl-CoA; Dihydroxyacetone phosphate; Glycerol 3-phosphate; Hydrogen Ion; Isoheptadecanoyl-CoA; LysoPA(10:0/0:0); NAD; NADH; PA(10:0/i-17:0); PG(16:0/16:0); Phosphate; Pyrophosphate; Water

References:
PMID 16678169, PMID 21173190, PMID 22409430, PMID 16460752, PMID 24549054, PMID 7772607, PMID 14702039, PMID 17974005